# Quorum sensing - Rhodopseudomonas palustris TIE-1
KEGG pathway rpt02024
Organism: Rhodopseudomonas palustris TIE-1 (Prokaryotes > Bacteria > Alphaproteobacteria > Rhodopseudomonas)
The steps and any description are KEGG's general ones. This genome's genes are matched to them by orthology.
Class: Cellular Processes > Cellular community - prokaryotes

Quorum sensing (QS) is a regulatory system that allows bacteria to share information about cell density and adjust gene expression accordingly. All QS bacteria produce and release chemical signal molecules called autoinducers (AIs) that increase in concentration as a function of cell density. The most commonly studied AIs belong to one of the following three categories: acylated homoserine lactones, also referred to as AI-1, used by Gram-negative bacteria; peptide signals, used by Gram-positive bacteria; and AI-2, used by both Gram-negative and Gram-positive bacteria. QS can be divided into at least 4 steps: production of AIs by the bacterial cell; release of AIs, either actively or passively, into the surrounding environment; recognition of AIs by specific receptors; and leading to changes in gene regulation once they exceed a threshold concentration. The processes controlled by QS include virulence, competence, conjugation, antibiotic production, motility, sporulation, and biofilm formation.

Interactions and regulation (reference wiring, genes placed by orthology)
* Key: -> activation, -| inhibition, => induced expression, =| repressed expression, --- binding, -+- dissociation, ..> indirect effect, -/- lost interaction, ... state change.
* Rpal_0322 [bjaI]/Rpal_2331 [bjaI] is linked to Rpal_0323 [bjaR1]/Rpal_2330 [bjaR1] via N-(4-Coumaroyl)-L-homoserine lactone
* Rpal_0323 [bjaR1]/Rpal_2330 [bjaR1] => Rpal_0322 [bjaI]/Rpal_2331 [bjaI]
* Rpal_0323 [bjaR1]/Rpal_2330 [bjaR1] => Rpal_1847 [rhiC]
* Rpal_4383 [crp]/Rpal_4520 [crp] => Rpal_0518 [zur]

Genes
* Rpal_2867: RNA chaperone Hfq [K03666]
* Rpal_0028: phospho-2-dehydro-3-deoxyheptonate aldolase [K01626; EC 2.5.1.54]
* Rpal_2197: phospho-2-dehydro-3-deoxyheptonate aldolase [K01626; EC 2.5.1.54]
* Rpal_3592: phenazine biosynthesis protein PhzF family [K06998; EC 5.3.3.17]
* Rpal_3409: two component transcriptional regulator, winged helix family [K07667]
* Rpal_0322: putative autoinducer (acylhomoserine lactone) synthase [K18096; EC 2.3.1.228, 2.3.1.229, 2.3.1.-]
* Rpal_2331: autoinducer synthesis protein [K18096; EC 2.3.1.228, 2.3.1.229, 2.3.1.-]
* Rpal_0323: transcriptional regulator, LuxR family [K18098]
* Rpal_2330: transcriptional regulator, LuxR family [K18098]
* Rpal_1847: putative rhizosphere induced protein [K20270]
* Rpal_1663: extracellular solute-binding protein family 1 [K02055]
* Rpal_5129: extracellular solute-binding protein family 1 [K02055]
* Rpal_1664: binding-protein-dependent transport systems inner membrane component [K02053]
* Rpal_1665: binding-protein-dependent transport systems inner membrane component [K02053]
* Rpal_5130: binding-protein-dependent transport systems inner membrane component [K02053, K02054]
* Rpal_1666: ABC transporter related [K02052]
* Rpal_5131: spermidine/putrescine ABC transporter ATPase subunit [K02052]
* putative ABC transporter (Rpal_0110): putative branched-chain amino acid transporter [K01999]
* Rpal_0486: substrate-binding protein [K01999]
* Rpal_0583: Extracellular ligand-binding receptor [K01999]
* Rpal_0735: Extracellular ligand-binding receptor [K01999]
* Rpal_1177: Extracellular ligand-binding receptor [K01999]
* Rpal_1428: Extracellular ligand-binding receptor [K01999]
* Rpal_1559: Extracellular ligand-binding receptor [K01999]
* Rpal_1598: Extracellular ligand-binding receptor [K01999]
* Rpal_1752: putative UreA/short-chain amide transport system substrate-binding protein [K01999]
* Rpal_1842: conserved hypothetical protein [K01999]
* Rpal_1850: putative ABC transporter, substrate binding protein [K01999]
* Rpal_1941: Extracellular ligand-binding receptor [K01999]
* Rpal_1948: Extracellular ligand-binding receptor [K01999]
* Rpal_1991: Extracellular ligand-binding receptor [K01999]
* Rpal_2001: Extracellular ligand-binding receptor [K01999]
* Rpal_2079: branched chain amino acid transport system substrate binding protein [K01999]
* Rpal_2248: Extracellular ligand-binding receptor [K01999]
* Rpal_2487: Extracellular ligand-binding receptor [K01999]
* Rpal_3503: putative ABC transporter, substrate binding protein [K01999]
* Rpal_3718: branched-chain amino acid ABC transporter, periplasmic binding protein, putative [K01999]
* Rpal_3830: branched-chain amino acid ABC transporter, periplasmic binding protein, putative [K01999]
* Rpal_4000: Extracellular ligand-binding receptor [K01999]
* Rpal_4244: Extracellular ligand-binding receptor [K01999]
* Rpal_4245: ABC transporter substrate-binding protein [K01999]
* Rpal_4246: Extracellular ligand-binding receptor [K01999]
* Rpal_4334: Extracellular ligand-binding receptor [K01999]
* Rpal_4549: Extracellular ligand-binding receptor [K01999]
* Rpal_4559: Extracellular ligand-binding receptor [K01999]
* Rpal_4564: extracellular ligand-binding receptor [K01999]
* Rpal_4575: ABC transporter substrate-binding protein [K01999]
* Rpal_4650: putative ABC transporter (substrate-binding protein); putative branched-chain amino acid transporter [K01999]
* Rpal_4882: Extracellular ligand-binding receptor [K01999]
* Rpal_5294: putative ABC-type branched-chain amino acid transporter, periplasmic binding protein [K01999]
* Rpal_5300: putative periplasmic substrate binding protein [K01999]
* Rpal_0734: inner-membrane translocator [K01997]
* Rpal_1178: inner-membrane translocator [K01997]
* Rpal_1423: inner-membrane translocator [K01997]
* Rpal_1555: inner-membrane translocator [K01997]
* Rpal_1601: inner-membrane translocator [K01997]
* Rpal_1753: inner-membrane translocator [K01997]
* Rpal_1940: inner-membrane translocator [K01997]
* Rpal_1949: inner-membrane translocator [K01997]
* Rpal_1995: inner-membrane translocator [K01997]
* Rpal_2519: inner-membrane translocator [K01997]
* Rpal_3717: inner-membrane translocator [K01997]
* Rpal_3829: inner-membrane translocator [K01997]
* Rpal_4242: inner-membrane translocator [K01997]
* Rpal_4330: inner-membrane translocator [K01997]
* Rpal_4550: inner-membrane translocator [K01997]
* Rpal_4558: inner-membrane translocator [K01997]
* Rpal_4565: inner-membrane translocator [K01997]
* Rpal_4573: inner-membrane translocator [K01997]
* Rpal_4885: inner-membrane translocator [K01997]
* Rpal_0733: ABC transporter related [K01995, K01998]
* Rpal_1179: inner-membrane translocator [K01998]
* Rpal_1424: inner-membrane translocator [K01998]
* Rpal_1556: inner-membrane translocator [K01995, K01998]
* Rpal_1602: inner-membrane translocator [K01998]
* Rpal_1754: ABC transporter related [K01995, K01998]
* Rpal_1939: inner-membrane translocator [K01998]
* Rpal_1950: inner-membrane translocator [K01998]
* Rpal_1994: ABC transporter related [K01995, K01998]
* Rpal_2520: inner-membrane translocator [K01998]
* Rpal_4243: inner-membrane translocator [K01998]
* Rpal_4331: inner-membrane translocator [K01998]
* Rpal_4551: inner-membrane translocator [K01998]
* Rpal_4557: inner-membrane translocator [K01998]
* Rpal_4566: inner-membrane translocator [K01998]
* Rpal_4574: inner-membrane translocator [K01998]
* Rpal_4886: inner-membrane translocator [K01998]
* Rpal_1180: ABC transporter related [K01995]
* Rpal_1425: ABC transporter related [K01995]
* Rpal_1557: ABC transporter related [K01995]
* Rpal_1599: ABC transporter related [K01995]
* Rpal_1951: ABC transporter related [K01995]
* Rpal_2517: ABC transporter related [K01995]
* Rpal_3715: ABC transporter related [K01995]
* Rpal_3827: ABC transporter related [K01995]
* Rpal_4240: ABC transporter related [K01995]
* Rpal_4332: ABC transporter related [K01995]
* Rpal_4552: ABC transporter related [K01995]
* Rpal_4556: ABC transporter related [K01995]
* Rpal_4567: ABC transporter related [K01995]
* Rpal_4571: ABC transporter related [K01995]
* Rpal_4883: ABC transporter related [K01995]
* Rpal_0732: ABC transporter related [K01996]
* Rpal_1181: ABC transporter related [K01996]
* Rpal_1426: ABC transporter related [K01996]
* Rpal_1558: ABC transporter related [K01996]
* Rpal_1600: ABC transporter related [K01996]
* Rpal_1755: ABC transporter related [K01996]
* Rpal_1952: ABC transporter related [K01996]
* Rpal_1993: ABC transporter related [K01996]
* Rpal_2518: ABC transporter related [K01996]
* Rpal_3714: ABC transporter related [K01996]
* Rpal_3826: ABC transporter related [K01996]
* Rpal_4241: ABC transporter related [K01996]
* Rpal_4333: ABC transporter related [K01996]
* Rpal_4553: ABC transporter related [K01996]
* Rpal_4555: ABC transporter related [K01996]
* Rpal_4568: ABC transporter related [K01996]
* Rpal_4576: ABC transporter related [K01996]
* Rpal_4884: ABC transporter related [K01996]
* Rpal_1427: AMP-dependent synthetase and ligase [K01897; EC 6.2.1.3]
* Rpal_1635: AMP-dependent synthetase and ligase [K01897; EC 6.2.1.3]
* Rpal_1967: AMP-dependent synthetase and ligase [K01897; EC 6.2.1.3]
* Rpal_2434: AMP-dependent synthetase and ligase [K01897; EC 6.2.1.3]
* Rpal_4237: dicarboxylate/CoA ligase PimA [K01897; EC 6.2.1.3]
* Rpal_4572: AMP-dependent synthetase and ligase [K01897; EC 6.2.1.3]
* Rpal_4746: AMP-dependent synthetase and ligase [K01897; EC 6.2.1.3]
* Rpal_4908: AMP-dependent synthetase and ligase [K01897; EC 6.2.1.3]
* Rpal_5310: AMP-dependent synthetase and ligase [K01897; EC 6.2.1.3]
* Rpal_0148: response regulator receiver modulated metal dependent phosphohydrolase [K13815]
* Rpal_4383: transcriptional regulator, Crp/Fnr family [K10914]
* Rpal_4520: transcriptional regulator, Crp/Fnr family [K10914]
* Rpal_0518: ferric uptake regulator, Fur family [K09823]
* Rpal_3006: riboflavin biosynthesis protein RibD [K11752; EC 3.5.4.26, 1.1.1.193]
* Rpal_4297: efflux transporter, RND family, MFP subunit [K18306]
* Rpal_4296: acriflavin resistance protein [K18307]
* Rpal_2841: RND efflux system, outer membrane lipoprotein, NodT family [K18139]
* Rpal_0106: extracellular solute-binding protein family 5 [K02035]
* Rpal_0832: 4-phytase [K02035]
* Rpal_0833: extracellular solute-binding protein family 5 [K02035]
* Rpal_1411: extracellular solute-binding protein family 5 [K02035]
* Rpal_1632: extracellular solute-binding protein family 5 [K02035]
* Rpal_1660: extracellular solute-binding protein family 5 [K02035]
* Rpal_2571: extracellular solute-binding protein family 5 [K02035]
* Rpal_2913: extracellular solute-binding protein family 5 [K02035]
* Rpal_2918: extracellular solute-binding protein family 5 [K02035]
* Rpal_2941: extracellular solute-binding protein family 5 [K02035]
* Rpal_0105: binding-protein-dependent transport systems inner membrane component [K02033]
* Rpal_0831: binding-protein-dependent transport systems inner membrane component [K02033]
* Rpal_1409: binding-protein-dependent transport systems inner membrane component [K02033]
* Rpal_1633: binding-protein-dependent transport systems inner membrane component [K02033]
* Rpal_1659: binding-protein-dependent transport systems inner membrane component [K02033]
* Rpal_2572: binding-protein-dependent transport systems inner membrane component [K02033]
* Rpal_2917: binding-protein-dependent transport systems inner membrane component [K02033]
* Rpal_0104: binding-protein-dependent transport systems inner membrane component [K02034]
* Rpal_0830: binding-protein-dependent transport systems inner membrane component [K02034]
* Rpal_1408: binding-protein-dependent transport systems inner membrane component [K02034]
* Rpal_1634: binding-protein-dependent transport systems inner membrane component [K02034]
* Rpal_1658: binding-protein-dependent transport systems inner membrane component [K02034]
* Rpal_2573: binding-protein-dependent transport systems inner membrane component [K02034]
* Rpal_2916: binding-protein-dependent transport systems inner membrane component [K02034]
* Rpal_0103: oligopeptide/dipeptide ABC transporter, ATPase subunit [K02031]
* Rpal_0826: oligopeptide/dipeptide ABC transporter, ATPase subunit [K02031]
* Rpal_1407: ABC transporter related [K02031, K02032]
* Rpal_1630: oligopeptide/dipeptide ABC transporter, ATPase subunit [K02031]
* Rpal_1656: ABC transporter related [K02031, K02032]
* Rpal_2574: ABC transporter related [K02031, K02032]
* Rpal_2915: ABC transporter related [K02031, K02032]
* Rpal_0102: oligopeptide/dipeptide ABC transporter, ATPase subunit [K02032]
* Rpal_0829: oligopeptide/dipeptide ABC transporter, ATPase subunit [K02032]
* Rpal_1631: oligopeptide/dipeptide ABC transporter, ATPase subunit [K02032]
* Rpal_0636: 60 kDa inner membrane insertion protein [K03217]
* Rpal_3694: preprotein translocase, SecE subunit [K03073]
* Rpal_3232: preprotein translocase, SecG subunit [K03075]
* Rpal_3647: preprotein translocase, SecY subunit [K03076]
* Rpal_3173: preprotein translocase, YajC subunit [K03210]
* Rpal_0511: preprotein translocase, SecA subunit [K03070; EC 7.4.2.8]
* Rpal_0207: signal recognition particle-docking protein FtsY [K03110]
* Rpal_0304: protein-export protein SecB [K03071]
* Rpal_0246: signal recognition particle protein [K03106; EC 3.6.5.4]

Compounds on the reference map, across all species
Oxygen; Orthophosphate; Sulfate; Succinate semialdehyde; 4-Aminobutanoate; L-Noradrenaline; L-Adrenaline; L-Fucose; N-Butyryl-L-homoserine lactone; N-(3-Oxooctanoyl)homoserine lactone; N-Heptanoylhomoserine lactone; N-(3-Hydroxy-7-cis-tetradecenoyl)homoserine lactone; 2-Heptyl-3-hydroxy-quinolone; AI-2; 3',5'-Cyclic diGMP; CAI-1; N-Acyl-L-homoserine lactone; cis-11-Methyl-2-dodecenoic acid; 2-Heptyl-4(1H)-quinolone; N-(4-Coumaroyl)-L-homoserine lactone; (4S)-4-Hydroxy-5-phosphooxypentane-2,3-dione; N-(3-Hydroxybutanoyl)-L-homoserine lactone; N-Hexanoyl-L-homoserine lactone; N-(3-Oxohexanoyl)-L-homoserine lactone; N-Octanoyl-L-homoserine lactone; N-3-Hydroxyoctanoyl-L-homoserine lactone; N-3-Oxo-dodecanoyl-L-homoserine lactone; cis-2-Dodecenoic acid; AIP-1; CSP; CSP; Blp; SHP2; SHP3; cCF10; iCF10; cAD1; iAD1; ComX pheromone; PhrA pentapeptide; PhrC pentapeptide; PhrE pentapeptide; PhrF pentapeptide; PhrG pentapeptide; PhrH pentapeptide; PhrK pentapeptide; NprX peptide; PapR peptide; AIP-2; AIP-3; AIP-4; AgrD peptide; AgrD1 peptide; GBAP; R-THMF

Related pathways
* Phenazine biosynthesis; Flagellar assembly
